One subsystem of 585531.7 (emmamglass/ProbioticsAndWomensHealth), a genome-scale metabolic model of Aeromicrobium marinum DSM 15272: 13 reactions and 18 genes.
The model file names no subsystems; reactions are grouped by the subsystem or pathway that their identifiers have in BiGG, VMH, KEGG or MetaCyc, so a group may be only a fragment of its pathway.
Gene identifiers with a prefix, such as aeb:C6I20_04625, appear to be sequence matches in KEGG and can belong to other species.

- Imidazole acetaldehyde + H2O + NAD <=> 4-Imidazoleacetate + NADH + 2 H+ in the cytosol. Imidazole acetaldehyde:NAD+ oxidoreductase (EC 1.2.1.3), encoded by aeb:C6I20_04625.
- 3-Methylhistamine + H2O + O2 => Methylimidazoleacetaldehyde + NH3 + H2O2 in the cytosol. N-Methylhistamine:Oxygen Oxidoreductase (Deaminating) (Copper-Containing) (EC 1.4.3.4), encoded by nbr:O3I_006945 or gpo:GPOL_c18690.
- ATP + PRPP => PPi + H+ + Phosphoribosyl-ATP in the cytosol. Phosphoribosyladenosine Triphosphate:Pyrophosphate Phosphoribosyltransferase (EC 2.4.2.17), encoded by aef:GEV26_10045.
- Phosphoribosyl-ATP + H2O => Phosphoribosyl-AMP + PPi + 2 H+ in the cytosol. Phosphoribosyl-Atp Pyrophosphatase (EC 3.6.1.31), encoded by vff:VITFI_CDS0187 or aeb:C6I20_08930.
- H2O + Phosphoribosyl-AMP <=> phosphoribosylformiminoaicar-phosphate in the cytosol. 1-(5-phospho-D-ribosyl)-AMP 1,6-hydrolase (EC 3.5.4.19), encoded by vff:VITFI_CDS0187 or aer:AERYTH_10395.
- phosphoribosylformiminoaicar-phosphate <=> phosphoribulosylformimino-AICAR-phosphate in the cytosol. 1-(5-Phosphoribosyl)-5-[(5-Phosphoribosylamino)Methylideneamino]Imidazole-4-Carboxamide Ketol-Isomerase (EC 5.3.1.16), encoded by pbj:VN24_11100.
- phosphoribulosylformimino-AICAR-phosphate + L-Glutamine => L-Glutamate + H+ + D-erythro-imidazol-glycerol-phosphate + AICAR in the cytosol. GLUTAMIDOTRANS-RXN (EC 2.4.2.-, 4.1.3.-, 4.3.2.10), encoded by aez:C3E78_07270 or aez:C3E78_07290.
- L-Glutamate + imidazole acetol-phosphate <=> 2-Oxoglutarate + L-histidinol-phosphate in the cytosol. 5-Amino-2-oxopentanoate:2-oxoglutarate aminotransferase (EC 2.6.1.9), encoded by cku:UL82_00420 or aef:GEV26_17010 or aez:C3E78_07260.
- L-histidinol-phosphate + H2O => Phosphate + L-Histidinol in the cytosol. HISTIDPHOS-RXN (EC 3.1.3.15), encoded by aef:GEV26_04420.
- L-Histidinol + NAD <=> NADH + H+ + L-Histidinal in the cytosol. Histidinol dehydrogenase (EC 1.1.1.23), encoded by aez:C3E78_07255.
- L-Histidinal + H2O + NAD <=> NADH + 2 H+ + L-Histidine in the cytosol. Histidinal dehydrogenase (EC 1.1.1.23), encoded by aez:C3E78_07255.
- 3 S-Adenosyl-L-methionine + L-Histidine <=> 3 S-Adenosyl-homocysteine + Hercynine + 3 H+ in the cytosol. S-adenosyl-L-methionine:L-histidine Nalpha-methyltransferase (EC 2.1.1.44), encoded by aeb:C6I20_01175 or scl:sce7073.
- D-erythro-imidazol-glycerol-phosphate => imidazole acetol-phosphate + H2O in the cytosol. D-erythro-1-(Imidazol-4-yl)glycerol 3-phosphate hydro-lyase (EC 4.2.1.19), encoded by aeb:C6I20_05800.

Subsystem: Histidine metabolism